A KEGG organism pathway
Organism: Agarivorans sp. Z349TD_7 (Prokaryotes > Bacteria > other Gammaproteobacteria > Agarivorans)
The steps and any description are KEGG's general ones. This genome's genes are matched to them by orthology.
Only part of this genome's gene assignments is listed here.

## Reactions
- dTDP-glucose => dTDP-4-oxo-6-deoxy-D-glucose. dTDP-glucose <=> dTDP-4-oxo-6-deoxy-D-glucose + H2O (R06513, EC 4.2.1.46). Catalysed by dTDP-glucose 4,6-dehydratase: rfbB (ACRRSZ_21465).

The pathway described above: Acarbose and validamycin biosynthesis - Agarivorans sp. Z349TD_7
KEGG pathway agaz00525
Class: Metabolism > Biosynthesis of other secondary metabolites
